Alanine and Aspartate Metabolism in an organism or community that the file does not name
Subsystem of model (cdalldorf/coralme), a genome-scale metabolic model of an organism or community that the file does not name. It holds 9 reactions and 16 genes.
The model file names no subsystems; reactions are grouped by the subsystem or pathway that their identifiers have in BiGG, VMH, KEGG or MetaCyc, so a group may be only a fragment of its pathway.

- L-Alanine <=> D-Alanine in the cytosol. Alanine racemase (EC 5.1.1.1), encoded by G_PA14_65110 [I9X27_26470] or G_PA14_69990 [I9X27_28510].
- D-Alanine + FAD + H2O => FADH2 + Ammonium + Pyruvate in the cytosol. D-Amino acid dehydrogenase (EC 1.4.99.1, 1.4.99.-), encoded by G_PA14_67150 [I9X27_27260] or G_PA14_70040 [I9X27_28520].
- 2-Oxoglutarate + L-Alanine <=> L-Glutamate + Pyruvate in the cytosol. L-alanine transaminase (EC 2.6.1.2, 2.6.1.-, 2.6.1.66), encoded by G_PA14_27500 [I9X27_10885] or G_PA14_62400 [I9X27_25370].
- 2-Oxoglutarate + L-Aspartate <=> L-Glutamate + Oxaloacetate in the cytosol. Aspartate transaminase (EC 2.6.1.1, 2.6.1.57, 2.6.1.84), encoded by G_PA14_65770 [I9X27_26710] or G_PA14_23500 [I9X27_09275] or G_PA14_62480 [I9X27_25405].
- L-Asparagine + H2O => L-Aspartate + Ammonium in the periplasm. L-asparaginase (EC 3.5.1.1, 3.5.1.38, 3.5.5.4), encoded by G_PA14_46970 [I9X27_18375].
- L-Asparagine + H2O => L-Aspartate + Ammonium in the cytosol. L-asparaginase (EC 3.5.1.1, 3.5.1.38, 3.5.5.4), encoded by G_PA14_35440 [I9X27_14315].
- L-Aspartate + ATP + L-Glutamine + H2O => AMP + L-Asparagine + L-Glutamate + H+ + Diphosphate in the cytosol. Asparagine synthase (glutamine-hydrolysing) (EC 6.3.5.4), encoded by G_PA14_19370 [I9X27_07640] or G_PA14_37560 [I9X27_15275] or G_PA14_00640 [I9X27_00285].
- L-Aspartate + H2O + O2 => Hydrogen peroxide + Ammonium + Oxaloacetate in the cytosol. L-aspartate oxidase (EC 1.4.3.16, 1.4.3.2), encoded by G_PA14_54450 [I9X27_22545].
- L-Aspartate => Fumarate + Ammonium in the cytosol. L-aspartase (EC 4.3.1.1), encoded by G_PA14_71650 [I9X27_29170].

Genes: G_PA14_65110, G_PA14_69990, G_PA14_27500, G_PA14_62400, G_PA14_35440, G_PA14_19370, G_PA14_37560, G_PA14_00640, G_PA14_54450, G_PA14_71650, G_PA14_65770, G_PA14_23500, G_PA14_62480, G_PA14_67150, G_PA14_70040, G_PA14_46970